AGORA2 Escherichia coli KTE188: Galactose metabolism
Organism: Escherichia coli KTE188
15 reactions and 25 genes.

1. galactose-6-phosphate isomerase, EC 5.3.1.26
   6-Phospho-D-galactose <=> D-Tagatose 6-phosphate  (cytosol)
   Genes: A13M_RS22210 or WP_000151731.1

2. Galactitol-1-phosphate dehydrogenase, EC 1.1.1.251
   Galactitol 1-phosphate + NAD+ <=> H+ + NADH + D-Tagatose 6-phosphate  (cytosol)
   Genes: (WP_000844230.1 or A13M_RS11570) or (A13M_RS11570 or WP_000844230.1)

3. galactonate dehydratase, EC 4.2.1.6
   D-Galactonate => 2-Dehydro-3-deoxy-D-galactonate + H2O  (cytosol)
   Genes: A13M_RS02525 or A13M_RS02525

4. 2-dehydro-3-deoxygalactonokinase, EC 2.7.1.58
   2-Dehydro-3-deoxy-D-galactonate + ATP => 2-Dehydro-3-deoxy-D-galactonate 6-phosphate + ADP + H+  (cytosol)
   Genes: A13M_RS02515 or A13M_RS01775

5. 2-dehydro-3-deoxy-6-phosphogalactonate aldolase, EC 4.1.2.21
   2-Dehydro-3-deoxy-D-galactonate 6-phosphate <=> Glyceraldehyde 3-phosphate + Pyruvate  (cytosol)
   Genes: (A13M_RS01780 or A13M_RS02520) or A13M_RS06290

6. Tagatose-bisphosphate aldolase, EC 4.1.2.40
   D-Tagatose 1,6-biphosphate <=> Dihydroxyacetone phosphate + Glyceraldehyde 3-phosphate  (cytosol)
   Genes: A13M_RS05930

7. galactitol-1-phosphate:NAD+ oxidoreductase
   Galactitol 1-phosphate + NAD+ <=> L-Tagatose 6-phosphate + NADH  (cytosol)
   Genes: A13M_RS11570 or WP_000844230.1

8. 3-Ketolactose galactohydrolase
   3-Ketolactose + H2O <=> 3-Keto-beta-D-galactose + beta D-glucose  (cytosol)
   Genes: WP_000177874.1 or A13M_RS20405

9. b-galactosidase, EC 3.2.1.23
   H2O + Lactose => D-Galactose + D-glucose  (cytosol)
   Genes: (WP_000177874.1 or A13M_RS20405) or (A13M_RS20405 or WP_000177874.1)

10. Galactokinase, EC 2.7.1.6
   ATP + D-Galactose => ADP + D-galactopyranose 1-phosphate + H+  (cytosol)
   Genes: WP_000053414.1 or A13M_RS18745

11. Galactose-1-Phosphate Uridylyltransferase, EC 2.7.7.10, 2.7.7.64
   D-galactopyranose 1-phosphate + H+ + UTP <=> Diphosphate + UDP-D-galactose(2-)  (cytosol)
   Genes: A13M_RS18740 or WP_000191503.1

12. UDPglucose 4-Epimerase, EC 5.1.3.2
   UDPglucose <=> UDP-D-galactose(2-)  (cytosol)
   Genes: A13M_RS07130 or A13M_RS18735 or WP_001265443.1

13. UDPglucose-Hexose-1-Phosphate Uridylyltransferase, EC 2.7.7.12
   D-galactopyranose 1-phosphate + UDPglucose <=> D-Glucose 1-phosphate + UDP-D-galactose(2-)  (cytosol)

14. UTP-Glucose-1-Phosphate Uridylyltransferase, EC 2.7.7.9
   D-Glucose 1-phosphate + H+ + UTP <=> Diphosphate + UDPglucose  (cytosol)
   Genes: WP_000718995.1 or WP_000183060.1 or A13M_RS13080 or A13M_RS11800

15. 1,4-Lactone hydroxyacylhydrolase
   1,4-Lactone + H2O <=> 4-Hydroxyacid + H+  (cytosol)
   Genes: WP_000635528.1

Genes: A13M_RS02515, A13M_RS01775, A13M_RS01780, A13M_RS02520, A13M_RS06290, A13M_RS22210, WP_000151731.1, A13M_RS02525, WP_000053414.1, A13M_RS18745, A13M_RS18740, WP_000191503.1, WP_000718995.1, WP_000183060.1, A13M_RS13080, A13M_RS11800, WP_000844230.1, A13M_RS11570, WP_000177874.1, A13M_RS20405, WP_000635528.1, A13M_RS05930, A13M_RS07130, A13M_RS18735, WP_001265443.1